AAA278I18Balanced (celawson87/reverseEcology): Auxin biosynthesis|Aromatic amino acid degradation
Organism: an organism or community that the file does not name
3 reactions and 1 gene.

1. L-Phenylalanine carboxy-lyase (rxn00497), EC 4.1.1.28, 4.1.1.53
   H+ + L-Phenylalanine => Phenethylamine + CO2  (cytoplasm)
   Genes: kb|g.236175.CDS.675

2. L-Tyrosine carboxy-lyase (rxn00529), EC 4.1.1.25, 4.1.1.28
   H+ + L-Tyrosine => CO2 + Tyramine  (cytoplasm)
   Genes: kb|g.236175.CDS.675

3. L-Tryptophan decarboxy-lyase (rxn00484), EC 4.1.1.28
   H+ + L-Tryptophan => CO2 + Tryptamine  (cytoplasm)
   Genes: kb|g.236175.CDS.675